SRR9205804.asm1 (Gibbons-Lab/2021_microbiome_course_data): genome-scale metabolic model of an organism or community that the file does not name
File SRR9205804.asm1.xml.gz in the GitHub repository Gibbons-Lab/2021_microbiome_course_data.
Description: This model was built with CarveMe version 1.5.1

The model has 2009 reactions, 1245 metabolites and 520 genes. Metabolites by compartment: cytosol 823, periplasm 218, extracellular space 204.
The model file names no subsystems; reactions are grouped by the subsystem or pathway that their identifiers have in BiGG, VMH, KEGG or MetaCyc, so a group may be only a fragment of its pathway.

Subsystems (reactions, genes):
- Exchange and demand reactions: 197, 0
- Transport, Inner Membrane: 159, 48
- Transport: 107, 55
- Nucleotide Salvage Pathway: 103, 45
- Glycerophospholipid metabolism: 94, 12
- Alternate Carbon Metabolism: 92, 75
- Cofactor and Prosthetic Group Biosynthesis: 91, 77
- PHAs Metabolism: 72, 3
- Transport, Outer Membrane Porin: 69, 2
- Inorganic Ion Transport and Metabolism: 50, 35
- Nucleotide Metabolism: 46, 18
- Cell Envelope Biosynthesis: 45, 28
- Transport, extracellular: 34, 20
- Amino Acid Metabolism: 30, 20
- Glycolysis / Gluconeogenesis: 29, 36
- Reactions with no subsystem: 28, 21
- Purine and Pyrimidine Biosynthesis: 28, 28
- Arginine and proline metabolism: 26, 21
- Transport, Outer Membrane: 23, 7
- Methionine Metabolism: 23, 12
- Oxidative Phosphorylation: 23, 26
- Histidine metabolism: 21, 15
- Pyruvate metabolism: 20, 24
- Valine, leucine, and isoleucine metabolism: 20, 15
- Tyrosine, Tryptophan, and Phenylalanine Metabolism: 18, 16
- Butanoate metabolism: 17, 12
- Murein Recycling: 17, 9
- Pyrimidine metabolism: 17, 5
- Folate Metabolism: 16, 15
- Transport, solvent extrusion: 16, 7
- Threonine and Lysine Metabolism: 16, 21
- Fatty Acid Metabolism: 16, 6
- Cofactor and Prosthetic Group Metabolism: 16, 19
- Cysteine Metabolism: 15, 15
- Glycine and Serine Metabolism: 14, 15
- Membrane Lipid Metabolism: 13, 9
- Amino acids and related molecules: 13, 12
- Citric Acid Cycle: 12, 12
- Pentose phosphate pathway: 12, 10
- Xenobiotic tolerance: 11, 3
- Nucleotides and nucleic acids: 10, 6
- ATP-driven transport: 10, 4
- Starch and sucrose metabolism: 10, 11
- Alanine and Aspartate Metabolism: 9, 10
- Murein Biosynthesis: 9, 5
- Central Metabolism: 8, 12
- Purine metabolism: 8, 5
- Polyprenyl Metabolism: 8, 4
- Glutamate metabolism: 8, 10
- Metabolite Repair: 8, 1
- Lysine biosynthesis: 7, 6
- Glycine, serine and threonine metabolism: 7, 9
- Fructose and mannose metabolism: 6, 4
- Folate biosynthesis: 6, 3
- NAD Metabolism: 6, 6
- Valine, leucine and isoleucine degradation: 6, 3
- Iron uptake and metabolism: 6, 4
- Lipid Metabolism: 6, 4
- Lipids: 5, 6
- Fatty Acid Degradation: 5, 6
- Nucleotides: 5, 2
- Nitrogen metabolism: 5, 4
- Methylglyoxal Metabolism: 5, 7
- Pyrimidine catabolism: 5, 2
- Fatty acid activation: 5, 5
- Carbohydrates and related molecules: 5, 4
- Anaplerotic Reactions: 5, 5
- Pentose and glucuronate interconversions: 4, 2
- Propanoate metabolism: 4, 2
- Selenoamino acid metabolism: 4, 3
- Transport, ABC system: 4, 5
- Alginate biosynthesis: 4, 2
- Aromatic Compound degradation: 4, 2
- Heavy Metal Tolerance: 4, 2
- Redox Metabolism: 4, 4
- Galactose metabolism: 4, 3
- Fatty acid synthesis: 4, 6
- Terpenoid backbone biosynthesis: 4, 3
- Xylan Metabolism: 4, 2
- Carbohydrate Metabolism: 3, 2
- Amino acid metabolism: Valine, Leucine and Isoleucine biosynthesis: 3, 2
- Riboflavin metabolism: 3, 4
- Energy Production and Conversion: 3, 3
- Purine metabolism (De novo): 3, 4
- Secondary transporters: 3, 3
- Alternate Carbon and Nitrogen source, D Amino acids Metabolism: 3, 1
- Glyoxylate and dicarboxylate metabolism: 3, 4
- One carbon pool by folate: 3, 5
- Stickland Reaction: 3, 2
- Channel-type facilitator: 3, 6
- Cell Wall/Membrane/Envelope Metabolism: 3, 3
- TCA cycle: 3, 5
- Alternate Carbon: 2, 1
- Pantothenate and CoA biosynthesis: 2, 2
- Transport of unknown mechanism: 2, 0
- beta-Alanine metabolism: 2, 3
- Sulfur metabolism: 2, 1
- Phenylalanine, tyrosine and tryptophan biosynthesis: 2, 2
- Nicotinate and nicotinamide metabolism: 2, 1
- ROS Detoxification: 2, 3
- Energy Metabolism: 2, 3
- Glucan Metabolism: 2, 2
- Mannan Metabolism: 2, 1
- Biomass and maintenance functions: 2, 2
- Gluconeogenesis: 2, 1
- Aminosugar metabolism: 2, 3
- Urea cycle and metabolism of amino groups: 1, 0
- PHB byosynthesis: 1, 1
- Aminosugars metabolism: 1, 0
- Alternate Carbon, Butanediol Metabolism: 1, 1
- Amino acid metabolism: Cysteine and Methionine metabolism: 1, 1
- IMP Biosynthesis: 1, 2
- Glycerolipid metabolism: 1, 3
- Ubiquinone Biosynthesis: 1, 1
- Cofactor and Prosthetic Group Biosynthesis, Pantothenate and CoA Biosynthesis: 1, 1
- Urea cycle/amino group metabolism: 1, 1
- Cell Envelope Biosynthesis, Cellulose Metabolism: 1, 1
- Other Amino Acid Metabolism: 1, 2
- Other function: 1, 1
- Membrane bioenergetics: 1, 2
- Cholesterol metabolism: 1, 3
- Putative Transporters: 1, 1
- Glyoxylate Metabolism: 1, 1
- Photorespiration/Glyoxylate Degredation: 1, 1
- Glutathione metabolism: 1, 2
- Teichoic acid biosynthesis: 1, 1
- Sulfite metabolism: 1, 0
- Citrate cycle (TCA cycle): 1, 1
- Fatty acid elongation: 1, 5
- Laminarine Metabolism: 1, 2
- Lysine metabolism: 1, 1
- Cofactor and Prosthetic Group Biosynthesis, Terpenoid backbone biosynthesis: 1, 1
- Inositol phosphate metabolism: 1, 0
- Cofactor biosynthesis: Folate biosynthesis: 1, 2
- Other: 1, 0
- NO3 transport: 1, 0
- Nitrite metabolism: 1, 1
- Ubiquinone and other terpenoid-quinone biosynthesis: 1, 0
- Vitamin B6 metabolism: 1, 0
- Aromatic Compounds Degradation, Phenylacetyl CoA Catabolom: 1, 0
- Vitamins and Cofactor Biosynthesis: 1, 1
- CoA Biosynthesis: 1, 1
- Translation: 1, 1
- PEP-dependent transporter: 1, 1
- Glycogen and sucrose metabolism: 1, 1
- Thiamine metabolism: 1, 0
- Tryptophan metabolism: 1, 2
- Peptidoglycan Metabolism: 1, 1

Biomass reaction Biomass reaction: 0.000223 10-Formyltetrahydrofolate + 0.513689 L-Alanine + 0.000223 S-Adenosyl-L-methionine + 0.295792 L-Arginine + 0.241055 L-Asparagine + 0.241055 L-Aspartate + 54.1248 ATP + 0.005205 Calcium + 0.005205 Chloride + 0.000576 Coenzyme A + 0.0001 Co2+ + 0.133508 CTP + 0.000709 Copper + 0.09158 L-Cysteine + 0.026166 DATP + 0.027017 DCTP + 0.027017 DGTP + 0.026166 DTTP + 0.000223 Flavin adenine dinucleotide oxidized + 0.006715 Fe2+ + 0.007808 Iron (Fe3+) + 0.26316 L-Glutamine + 0.26316 L-Glutamate + 0.612638 Glycine + 0.215096 GTP + 48.6015 H2O + 0.094738 L-Histidine + 0.290529 L-Isoleucine + 0.195193 Potassium + 0.450531 L-Leucine + 0.343161 L-Lysine + 0.153686 L-Methionine + 0.008675 Magnesium + 0.000223 5,10-Methylenetetrahydrofolate + 0.000691 Manganese + 0.0001 Menaquinol 8 + 0.001831 Nicotinamide adenine dinucleotide + 0.000447 Nicotinamide adenine dinucleotide phosphate + 0.185265 L-Phenylalanine + 0.221055 L-Proline + 0.000223 Pyridoxal 5'-phosphate + 0.000223 Riboflavin C17H20N4O6 + 0.215792 L-Serine + 0.004338 Sulfate + 0.000223 5,6,7,8-Tetrahydrofolate + 0.000223 Thiamine diphosphate + 0.253687 L-Threonine + 0.056843 L-Tryptophan + 0.137896 L-Tyrosine + 0.1 Undecaprenyl-diphospho-N-acetylmuramoyl-(N-acetylglucosamine)-L-ala-D-glu-meso-2,6-diaminopimeloyl-D-ala-D-ala + 0.144104 UTP + 0.423162 L-Valine + 0.000341 Zinc => 53.95 ADP + 53.95 H+ + 53.9457 Phosphate + 0.773903 Diphosphate